One subsystem of NL_bin_34_pep (JianfengLiu1/Biohydrogen_GEMs_iMeta), a genome-scale metabolic model of an organism or community that the file does not name: 24 reactions and 22 genes.
The model file names no subsystems; reactions are grouped by the subsystem or pathway that their identifiers have in BiGG, VMH, KEGG or MetaCyc, so a group may be only a fragment of its pathway.

reaction | equation | compartment | EC | gene rule | PMID
Adenylosuccinate synthase | L-Aspartate + GTP + IMP => N6-(1,2-Dicarboxyethyl)-AMP + GDP + 2 H+ + Phosphate | cytosol | 6.3.4.4 | NL_bin_34_GM001813 | -
Adenylsuccinate lyase | N6-(1,2-Dicarboxyethyl)-AMP <=> AMP + Fumarate | cytosol | 4.3.2.2 | NL_bin_34_GM001520 | -
Adenylosuccinate lyase | (S)-2-[5-Amino-1-(5-phospho-D-ribosyl)imidazole-4-carboxamido]succinate <=> 5-Amino-1-(5-Phospho-D-ribosyl)imidazole-4-carboxamide + Fumarate | cytosol | 4.3.2.2 | NL_bin_34_GM001520 | -
Phosphoribosylaminoimidazolecarboxamide formyltransferase | 10-Formyltetrahydrofolate + 5-Amino-1-(5-Phospho-D-ribosyl)imidazole-4-carboxamide <=> 5-Formamido-1-(5-phospho-D-ribosyl)imidazole-4-carboxamide + 5,6,7,8-Tetrahydrofolate | cytosol | 2.1.2.3 | NL_bin_34_GM001914 | -
IMP cyclohydrolase | H2O + IMP <=> 5-Formamido-1-(5-phospho-D-ribosyl)imidazole-4-carboxamide | cytosol | 2.1.2.3, 3.5.4.10 | NL_bin_34_GM001914 | -
Phosphoribosylglycinamide formyltransferase | 10-Formyltetrahydrofolate + N1-(5-Phospho-D-ribosyl)glycinamide <=> N2-Formyl-N1-(5-phospho-D-ribosyl)glycinamide + H+ + 5,6,7,8-Tetrahydrofolate | cytosol | 2.1.2.2 | NL_bin_34_GM001429 or NL_bin_34_GM002018 | -
Phosphoribosylformylglycinamidine synthase | ATP + N2-Formyl-N1-(5-phospho-D-ribosyl)glycinamide + L-Glutamine + H2O => ADP + 2-(Formamido)-N1-(5-phospho-D-ribosyl)acetamidine + L-Glutamate + 2 H+ + Phosphate | cytosol | 6.3.5.3 | NL_bin_34_GM001504 | -
Phosphoribosylaminoimidazole synthase | ATP + 2-(Formamido)-N1-(5-phospho-D-ribosyl)acetamidine => ADP + 5-amino-1-(5-phospho-D-ribosyl)imidazole + H+ + Phosphate | cytosol | 6.3.3.1 | NL_bin_34_GM001429 | -
Fumarate dependent DHORD | (S)-Dihydroorotate + Fumarate => Orotate + Succinate | cytosol | 1.3.98.1 | NL_bin_34_GM000978 | -
Orotate phosphoribosyltransferase | Orotidine 5'-phosphate + Diphosphate <=> Orotate + 5-Phospho-alpha-D-ribose 1-diphosphate | cytosol | 2.4.2.10 | NL_bin_34_GM000794 | -
Glutamine phosphoribosyldiphosphate amidotransferase | L-Glutamine + H2O + 5-Phospho-alpha-D-ribose 1-diphosphate => L-Glutamate + Diphosphate + 5-Phospho-beta-D-ribosylamine | cytosol | 2.4.2.14 | NL_bin_34_GM001226 | -
Phosphoribosylglycinamide synthase | ATP + Glycine + 5-Phospho-beta-D-ribosylamine <=> ADP + N1-(5-Phospho-D-ribosyl)glycinamide + H+ + Phosphate | cytosol | 6.3.4.13 | NL_bin_34_GM001429 | -
GAR transformylase-T | ATP + Formate + N1-(5-Phospho-D-ribosyl)glycinamide => ADP + N2-Formyl-N1-(5-phospho-D-ribosyl)glycinamide + H+ + Phosphate | cytosol | 2.1.2.- | NL_bin_34_GM002018 | -
Aspartate carbamoyltransferase | L-Aspartate + Carbamoyl phosphate => N-Carbamoyl-L-aspartate + H+ + Phosphate | cytosol | 2.1.3.2 | NL_bin_34_GM001683 or NL_bin_34_GM001903 or (NL_bin_34_GM001682 and NL_bin_34_GM001683) | -
Dihydroorotase | (S)-Dihydroorotate + H2O <=> N-Carbamoyl-L-aspartate + H+ | cytosol | 3.5.2.3 | NL_bin_34_GM000090 or NL_bin_34_GM001903 | -
CTP synthase (glutamine) | ATP + L-Glutamine + H2O + UTP => ADP + CTP + L-Glutamate + 2 H+ + Phosphate | cytosol | 6.3.4.2 | NL_bin_34_GM001699 | -
Dihydroorotic acid (menaquinone-8) | (S)-Dihydroorotate + Menaquinone 8 => Menaquinol 8 + Orotate | cytosol | - | NL_bin_34_GM002264 and NL_bin_34_GM002265 | -
Dihydoorotic acid dehydrogenase  irreversible | (S)-Dihydroorotate + O2 => Hydrogen peroxide + Orotate | cytosol | 1.3.99.11 | NL_bin_34_GM002264 and NL_bin_34_GM002265 | -
IMP dehydrogenase | H2O + IMP + Nicotinamide adenine dinucleotide => H+ + Nicotinamide adenine dinucleotide - reduced + Xanthosine 5'-phosphate | cytosol | 1.1.1.205 | NL_bin_34_GM002253 | -
GMP synthase | ATP + Ammonium + Xanthosine 5'-phosphate => AMP + GMP + 2 H+ + Diphosphate | cytosol | 6.3.5.2 | NL_bin_34_GM000334 or NL_bin_34_GM001120 | -
Guanylate kinase  GMPdATP | DATP + GMP <=> DADP + GDP | cytosol | 2.7.4.8 | NL_bin_34_GM001094 | -
GMP synthase | ATP + L-Glutamine + H2O + Xanthosine 5'-phosphate => AMP + L-Glutamate + GMP + 2 H+ + Diphosphate | cytosol | 6.3.5.2 | NL_bin_34_GM000334 or NL_bin_34_GM001120 | -
Orotidine-5'-phosphate decarboxylase | H+ + Orotidine 5'-phosphate => CO2 + UMP | cytosol | 4.1.1.23 | NL_bin_34_GM000785 | -
Phosphoribosylaminoimidazolesuccinocarboxamide synthase | 5-amino-1-(5-phospho-D-ribosyl)imidazole-4-carboxylate + L-Aspartate + ATP => (S)-2-[5-Amino-1-(5-phospho-D-ribosyl)imidazole-4-carboxamido]succinate + ADP + H+ + Phosphate | cytosol | 6.3.2.6 | NL_bin_34_GM000173 | -

Subsystem: Purine and Pyrimidine Biosynthesis